KBase model GCF_001941945.1: D-Alanine metabolism
Organism: Roseomonas gilardii
3 reactions and 2 genes.
The model file names no subsystems; reactions are grouped by the subsystem or pathway that their identifiers have in BiGG, VMH, KEGG or MetaCyc, so a group may be only a fragment of its pathway.

1. alanine racemase (rxn00283_c0), EC 5.1.1.1
   L-Alanine <-> D-Alanine  (cytosol)
   Genes: RGI145_RS17345
   KEGG R00401

2. D-Alanine:2-oxoglutarate aminotransferase (rxn00849_c0), EC 2.6.1.21
   2-Oxoglutarate + D-Alanine <-> Pyruvate + D-Glutamate  (cytosol)
   Genes: RGI145_RS08470
   KEGG R01148

3. D-AlanineD-Alanine ligase (ADP-forming) (rxn00851_c0), EC 6.3.2.4
   ATP + 2 D-Alanine -> ADP + Phosphate + H+ + Ala-Ala  (cytosol)
   KEGG R01150

Genes: RGI145_RS08470, RGI145_RS17345